Pathway: Biosynthesis of cofactors - Paramuribaculum intestinale
KEGG pathway pii01240
Organism: Paramuribaculum intestinale (Prokaryotes > Bacteria > Bacteroidota > Paramuribaculum)
Genes are placed on KEGG's reference pathway by orthology. The organism may not use every step.
Only part of this genome's gene assignments is listed here.
Class: Pathway map

[Tetrahydrofolate biosynthesis, GTP => THF (module M00126, complete in this genome)]
1) GTP => Formamidopyrimidine nucleoside triphosphate. GTP + H2O <=> Formamidopyrimidine nucleoside triphosphate (R00428, EC 3.5.4.16). Catalysed by GTP cyclohydrolase IA: folE (NF347_06585).
2) Formamidopyrimidine nucleoside triphosphate => 2,5-Diaminopyrimidine nucleoside triphosphate. Formamidopyrimidine nucleoside triphosphate + H2O <=> 2,5-Diaminopyrimidine nucleoside triphosphate + Formate (R05046, EC 3.5.4.16). Catalysed by GTP cyclohydrolase IA: folE.
3) 2,5-Diaminopyrimidine nucleoside triphosphate <=> 2,5-Diamino-6-(5'-triphosphoryl-3',4'-trihydroxy-2'-oxopentyl)-amino-4-oxopyrimidine (R05048, EC 3.5.4.16). Catalysed by GTP cyclohydrolase IA: folE.
4) 2,5-Diamino-6-(5'-triphosphoryl-3',4'-trihydroxy-2'-oxopentyl)-amino-4-oxopyrimidine => 7,8-Dihydroneopterin 3'-triphosphate. 7,8-Dihydroneopterin 3'-triphosphate + H2O <=> 2,5-Diamino-6-(5'-triphosphoryl-3',4'-trihydroxy-2'-oxopentyl)-amino-4-oxopyrimidine (R04639, EC 3.5.4.16). Catalysed by GTP cyclohydrolase IA: folE.
5) 7,8-Dihydroneopterin 3'-triphosphate => Dihydroneopterin phosphate. Reaction R04638.
6) Dihydroneopterin phosphate => 7,8-Dihydroneopterin. Reaction R04621.
Alternative to steps 5-6: 7,8-Dihydroneopterin 3'-triphosphate => 7,8-Dihydroneopterin. 7,8-Dihydroneopterin 3'-triphosphate + 3 H2O <=> 7,8-Dihydroneopterin + 3 Orthophosphate (R04620, EC 3.1.3.1). Catalysed by alkaline phosphatase: NF347_03635.
7) 7,8-Dihydroneopterin => 6-(Hydroxymethyl)-7,8-dihydropterin. 7,8-Dihydroneopterin <=> Glycolaldehyde + 6-(Hydroxymethyl)-7,8-dihydropterin (R03504, EC 4.1.2.25). Catalysed by 7,8-dihydroneopterin aldolase/epimerase/oxygenase: folB (NF347_00060).
8) 6-(Hydroxymethyl)-7,8-dihydropterin => 6-Hydroxymethyl-7,8-dihydropterin diphosphate. ATP + 6-(Hydroxymethyl)-7,8-dihydropterin <=> AMP + 6-Hydroxymethyl-7,8-dihydropterin diphosphate (R03503, EC 2.7.6.3). Catalysed by 2-amino-4-hydroxy-6-hydroxymethyldihydropteridine diphosphokinase: NF347_06385, folK (NF347_13435).
9) From the product of step 7: 6-(Hydroxymethyl)-7,8-dihydropterin => Dihydropteroate. 6-(Hydroxymethyl)-7,8-dihydropterin + 4-Aminobenzoate <=> Dihydropteroate + H2O (R03066, EC 2.5.1.15). Catalysed by dihydropteroate synthase: folP (NF347_07865).
10) From the product of step 8: 6-Hydroxymethyl-7,8-dihydropterin diphosphate => Dihydropteroate. 6-Hydroxymethyl-7,8-dihydropterin diphosphate + 4-Aminobenzoate <=> Diphosphate + Dihydropteroate (R03067, EC 2.5.1.15). Catalysed by dihydropteroate synthase: folP.
11) Dihydropteroate => Dihydrofolate. ATP + Dihydropteroate + L-Glutamate <=> ADP + Orthophosphate + Dihydrofolate (R02237, EC 6.3.2.12, 6.3.2.17). Catalysed by dihydrofolate synthase / folylpolyglutamate synthase: NF347_05990.
12) Dihydrofolate <=> Tetrahydrofolate. Tetrahydrofolate + NAD+ <=> Dihydrofolate + NADH + H+ (R00936, EC 1.5.1.3). Catalysed by dihydrofolate reductase: NF347_01315. Alternatively: Tetrahydrofolate + NADP+ <=> Dihydrofolate + NADPH + H+ (R00939, EC 1.5.1.3). Catalysed by dihydrofolate reductase: NF347_01315.

[De novo pyrimidine biosynthesis, glutamine (+ PRPP) => UMP (module M00051, complete in this genome)]
1) L-Glutamine => Carbamoyl phosphate. 2 ATP + L-Glutamine + HCO3- + H2O <=> 2 ADP + Orthophosphate + L-Glutamate + Carbamoyl phosphate (R00575, EC 6.3.5.5). Catalysed by carbamoyl-phosphate synthase large subunit: NF347_01290, carB (NF347_07425); carbamoyl-phosphate synthase small subunit: carA (NF347_07420).
2) Carbamoyl phosphate => N-Carbamoyl-L-aspartate. Carbamoyl phosphate + L-Aspartate <=> Orthophosphate + N-Carbamoyl-L-aspartate (R01397, EC 2.1.3.2). Catalysed by aspartate carbamoyltransferase catalytic subunit: pyrB (NF347_04545); aspartate carbamoyltransferase regulatory subunit: pyrI (NF347_04540).
3) N-Carbamoyl-L-aspartate => (S)-Dihydroorotate. (S)-Dihydroorotate + H2O <=> N-Carbamoyl-L-aspartate (R01993, EC 3.5.2.3). Catalysed by dihydroorotase: NF347_11940.
4) (S)-Dihydroorotate => Orotate. (S)-Dihydroorotate + NAD+ <=> Orotate + H+ + NADH (R01869, EC 1.3.1.14). Catalysed by dihydroorotate dehydrogenase (NAD+) catalytic subunit: NF347_05535.
5) Orotate + 5-Phospho-alpha-D-ribose 1-diphosphate => Orotidine 5'-phosphate. Orotidine 5'-phosphate + Diphosphate <=> Orotate + 5-Phospho-alpha-D-ribose 1-diphosphate (R01870, EC 2.4.2.10). Catalysed by orotate phosphoribosyltransferase: pyrE (NF347_05900).
6) Orotidine 5'-phosphate => UMP. Orotidine 5'-phosphate <=> UMP + CO2 (R00965, EC 4.1.1.23). Catalysed by orotidine-5'-phosphate decarboxylase: pyrF (NF347_05600).

[Pyrimidine ribonucleotide biosynthesis, UMP => UDP/UTP,CDP/CTP (module M00052, complete in this genome)]
1) UMP <=> UDP. ATP + UMP <=> ADP + UDP (R00158, EC 2.7.4.22). Catalysed by uridylate kinase: pyrH (NF347_12915).
2) UDP <=> UTP. ATP + UDP <=> ADP + UTP (R00156, EC 2.7.4.6). Catalysed by nucleoside-diphosphate kinase: ndk (NF347_06030).
3) UTP => CTP. ATP + UTP + Ammonia <=> ADP + Orthophosphate + CTP (R00571, EC 6.3.4.2). Catalysed by CTP synthase: NF347_12530. Alternatively: ATP + UTP + L-Glutamine + H2O <=> ADP + Orthophosphate + CTP + L-Glutamate (R00573, EC 6.3.4.2). Catalysed by CTP synthase: NF347_12530.
4) CTP <=> CDP. ATP + CDP <=> ADP + CTP (R00570, EC 2.7.4.6). Catalysed by nucleoside-diphosphate kinase: ndk.

[NAD biosynthesis, aspartate => quinolinate => NAD (module M00115, complete in this genome)]
1) L-Aspartate => Iminoaspartate. L-Aspartate + Oxygen <=> Iminoaspartate + Hydrogen peroxide (R00481, EC 1.4.3.16). Catalysed by L-aspartate oxidase: nadB (NF347_12930).
2) Iminoaspartate => Quinolinate. Quinolinate + 2 H2O + Orthophosphate <=> Iminoaspartate + Glycerone phosphate (R04292, EC 2.5.1.72). Catalysed by quinolinate synthase: nadA (NF347_12130).
3) Quinolinate => Nicotinate D-ribonucleotide. Nicotinate D-ribonucleotide + Diphosphate + CO2 <=> Quinolinate + 5-Phospho-alpha-D-ribose 1-diphosphate (R03348, EC 2.4.2.19). Catalysed by nicotinate-nucleotide pyrophosphorylase (carboxylating): nadC (NF347_03700).
4) Nicotinate D-ribonucleotide => Deamino-NAD+. ATP + Nicotinate D-ribonucleotide <=> Diphosphate + Deamino-NAD+ (R03005, EC 2.7.7.18). Catalysed by nicotinate-nucleotide adenylyltransferase: nadD (NF347_05745).
5) Deamino-NAD+ => NAD+. ATP + Deamino-NAD+ + L-Glutamine + H2O <=> AMP + Diphosphate + NAD+ + L-Glutamate (R00257, EC 6.3.5.1). Catalysed by NAD+ synthase (glutamine-hydrolysing): NF347_04525.

[Coenzyme A biosynthesis, pantothenate => CoA (module M00120, complete in this genome)]
1) Pantothenate => D-4'-Phosphopantothenate. ATP + Pantothenate <=> ADP + D-4'-Phosphopantothenate (R03018, EC 2.7.1.33). Catalysed by type III pantothenate kinase: NF347_11395.
2) D-4'-Phosphopantothenate => (R)-4'-Phosphopantothenoyl-L-cysteine. CTP + D-4'-Phosphopantothenate + L-Cysteine <=> CMP + Diphosphate + (R)-4'-Phosphopantothenoyl-L-cysteine (R04231, EC 6.3.2.5). Catalysed by phosphopantothenoylcysteine decarboxylase / phosphopantothenate---cysteine ligase: coaBC (NF347_00180).
3) (R)-4'-Phosphopantothenoyl-L-cysteine => Pantetheine 4'-phosphate. (R)-4'-Phosphopantothenoyl-L-cysteine <=> Pantetheine 4'-phosphate + CO2 (R03269, EC 4.1.1.36). Catalysed by phosphopantothenoylcysteine decarboxylase / phosphopantothenate---cysteine ligase: coaBC.
4) Pantetheine 4'-phosphate => Dephospho-CoA. ATP + Pantetheine 4'-phosphate <=> Diphosphate + Dephospho-CoA (R03035, EC 2.7.7.3). Catalysed by pantetheine-phosphate adenylyltransferase: coaD (NF347_00855).
5) Dephospho-CoA => CoA. ATP + Dephospho-CoA <=> ADP + CoA (R00130, EC 2.7.1.24). Catalysed by dephospho-CoA kinase: coaE (NF347_05345).

[Biotin biosynthesis, pimeloyl-ACP/CoA => biotin (module M00123, complete in this genome)]
1) Pimeloyl-[acyl-carrier protein] => 8-Amino-7-oxononanoate. Pimeloyl-[acyl-carrier protein] + L-Alanine <=> 8-Amino-7-oxononanoate + Acyl-carrier protein + CO2 (R10124, EC 2.3.1.47). Catalysed by 8-amino-7-oxononanoate synthase: NF347_04695.
2) New starting compound: Pimeloyl-CoA => 8-Amino-7-oxononanoate. Pimeloyl-CoA + L-Alanine <=> 8-Amino-7-oxononanoate + CoA + CO2 (R03210, EC 2.3.1.47). Catalysed by 8-amino-7-oxononanoate synthase: NF347_04695.
3) 8-Amino-7-oxononanoate => 7,8-Diaminononanoate. S-Adenosyl-L-methionine + 8-Amino-7-oxononanoate <=> S-Adenosyl-4-methylthio-2-oxobutanoate + 7,8-Diaminononanoate (R03231, EC 2.6.1.62). Catalysed by adenosylmethionine---8-amino-7-oxononanoate aminotransferase: bioA (NF347_04690).
4) 7,8-Diaminononanoate => Dethiobiotin. ATP + 7,8-Diaminononanoate + CO2 <=> ADP + Orthophosphate + Dethiobiotin (R03182, EC 6.3.3.3). Catalysed by dethiobiotin synthetase: bioD (NF347_04550).
5) Dethiobiotin => Biotin. Dethiobiotin + Sulfur donor + 2 S-Adenosyl-L-methionine + 2 e- + 2 H+ <=> Biotin + 2 L-Methionine + 2 5'-Deoxyadenosine (R01078, EC 2.8.1.6). Catalysed by biotin synthase: bioB (NF347_12215).

[Adenine ribonucleotide biosynthesis, IMP => ADP,ATP (module M00049, complete in this genome)]
1) IMP => N6-(1,2-Dicarboxyethyl)-AMP. GTP + IMP + L-Aspartate <=> GDP + Orthophosphate + N6-(1,2-Dicarboxyethyl)-AMP (R01135, EC 6.3.4.4). Catalysed by adenylosuccinate synthase: NF347_04780.
2) N6-(1,2-Dicarboxyethyl)-AMP => AMP. N6-(1,2-Dicarboxyethyl)-AMP <=> Fumarate + AMP (R01083, EC 4.3.2.2). Catalysed by adenylosuccinate lyase: purB (NF347_10200).
3) AMP => ADP. ATP + AMP <=> 2 ADP (R00127, EC 2.7.4.3). Catalysed by adenylate kinase: NF347_07390.
4) ADP => ATP. ATP + NDP <=> ADP + Nucleoside triphosphate (R00331, EC 2.7.4.6). Catalysed by nucleoside-diphosphate kinase: ndk.

[Cobalamin biosynthesis, cobyrinate a,c-diamide => cobalamin (module M00122, partly present)]
1) Cob(II)yrinate a,c diamide => Adenosyl cobyrinate a,c diamide. 2 ATP + 2 Cob(II)yrinate a,c diamide + [Reduced NADPH---hemoprotein reductase] <=> 2 Triphosphate + 2 Adenosyl cobyrinate a,c diamide + [Oxidized NADPH---hemoprotein reductase] (R12184, EC 2.5.1.17). Catalysed by cob(I)alamin adenosyltransferase: NF347_11775.
2) Adenosyl cobyrinate a,c diamide => Adenosyl cobyrinate hexaamide. Adenosyl cobyrinate a,c diamide + 4 L-Glutamine + 4 ATP + 4 H2O <=> Adenosyl cobyrinate hexaamide + 4 L-Glutamate + 4 Orthophosphate + 4 ADP (R05225, EC 6.3.5.10). Catalysed by adenosylcobyric acid synthase: NF347_05770.
3) Adenosyl cobyrinate hexaamide => Adenosyl cobinamide. ATP + Adenosyl cobyrinate hexaamide + (R)-1-Aminopropan-2-ol <=> ADP + Orthophosphate + Adenosyl cobinamide (R07302, EC 6.3.1.10). Catalysed by adenosylcobinamide-phosphate synthase: cbiB (NF347_05760).
4) Adenosyl cobinamide => Adenosyl cobinamide phosphate. Adenosyl cobinamide + ATP <=> Adenosyl cobinamide phosphate + ADP (R05221, EC 2.7.1.156). Catalysed by adenosylcobinamide kinase / adenosylcobinamide-phosphate guanylyltransferase: cobU (NF347_06195). Alternatively: Adenosyl cobinamide + GTP <=> Adenosyl cobinamide phosphate + GDP (R06558, EC 2.7.1.156). Catalysed by adenosylcobinamide kinase / adenosylcobinamide-phosphate guanylyltransferase: cobU.
Alternative to steps 3-4: Adenosyl cobyrinate hexaamide => Adenosyl cobinamide phosphate. Adenosyl cobyrinate hexaamide + D-1-Aminopropan-2-ol O-phosphate + ATP <=> Adenosyl cobinamide phosphate + ADP + Orthophosphate (R06529, EC 6.3.1.10). Catalysed by adenosylcobinamide-phosphate synthase: cbiB.
5) Adenosyl cobinamide phosphate => Adenosine-GDP-cobinamide. Adenosyl cobinamide phosphate + GTP <=> Adenosine-GDP-cobinamide + Diphosphate (R05222, EC 2.7.7.62). Catalysed by adenosylcobinamide kinase / adenosylcobinamide-phosphate guanylyltransferase: cobU.
6) New starting compound: Dimethylbenzimidazole => N1-(5-Phospho-alpha-D-ribosyl)-5,6-dimethylbenzimidazole. Nicotinate D-ribonucleotide + Dimethylbenzimidazole <=> Nicotinate + N1-(5-Phospho-alpha-D-ribosyl)-5,6-dimethylbenzimidazole + H+ (R04148, EC 2.4.2.21). Catalysed by nicotinate-nucleotide--dimethylbenzimidazole phosphoribosyltransferase: cobT (NF347_06200).
7) N1-(5-Phospho-alpha-D-ribosyl)-5,6-dimethylbenzimidazole => alpha-Ribazole. Reaction R04594.
8) Adenosine-GDP-cobinamide + alpha-Ribazole => Cobamide coenzyme. Cobamide coenzyme + GMP <=> Adenosine-GDP-cobinamide + alpha-Ribazole (R05223, EC 2.7.8.26). Catalysed by adenosylcobinamide-GDP ribazoletransferase: cobS (NF347_06205).

[Riboflavin biosynthesis, plants and bacteria, GTP => riboflavin/FMN/FAD (module M00125, partly present)]
1) GTP => 2,5-Diamino-6-(5-phospho-D-ribosylamino)pyrimidin-4(3H)-one. GTP + 4 H2O <=> Formate + 2,5-Diamino-6-(5-phospho-D-ribosylamino)pyrimidin-4(3H)-one + 2 Orthophosphate (R00425, EC 3.5.4.25). Catalysed by 3,4-dihydroxy 2-butanone 4-phosphate synthase / GTP cyclohydrolase II: NF347_04745.
2) 2,5-Diamino-6-(5-phospho-D-ribosylamino)pyrimidin-4(3H)-one => 5-Amino-6-(5'-phosphoribosylamino)uracil. 2,5-Diamino-6-(5-phospho-D-ribosylamino)pyrimidin-4(3H)-one + H2O <=> 5-Amino-6-(5'-phosphoribosylamino)uracil + Ammonia (R03459, EC 3.5.4.26). Catalysed by diaminohydroxyphosphoribosylaminopyrimidine deaminase / 5-amino-6-(5-phosphoribosylamino)uracil reductase: ribD (NF347_07495).
3) 5-Amino-6-(5'-phosphoribosylamino)uracil => 5-Amino-6-(5'-phospho-D-ribitylamino)uracil. 5-Amino-6-(5'-phospho-D-ribitylamino)uracil + NADP+ <=> 5-Amino-6-(5'-phosphoribosylamino)uracil + NADPH + H+ (R03458, EC 1.1.1.193). Catalysed by diaminohydroxyphosphoribosylaminopyrimidine deaminase / 5-amino-6-(5-phosphoribosylamino)uracil reductase: ribD.
4) 5-Amino-6-(5'-phospho-D-ribitylamino)uracil => 5-Amino-6-(1-D-ribitylamino)uracil. Reaction R07280.
5) New starting compound: D-Ribulose 5-phosphate => L-3,4-Dihydroxybutan-2-one 4-phosphate. D-Ribulose 5-phosphate <=> L-3,4-Dihydroxybutan-2-one 4-phosphate + Formate (R07281, EC 4.1.99.12). Catalysed by 3,4-dihydroxy 2-butanone 4-phosphate synthase / GTP cyclohydrolase II: NF347_04745.
6) 5-Amino-6-(1-D-ribitylamino)uracil + L-3,4-Dihydroxybutan-2-one 4-phosphate => 6,7-Dimethyl-8-(D-ribityl)lumazine. 5-Amino-6-(1-D-ribitylamino)uracil + L-3,4-Dihydroxybutan-2-one 4-phosphate <=> 6,7-Dimethyl-8-(D-ribityl)lumazine + 2 H2O + Orthophosphate (R04457, EC 2.5.1.78). Catalysed by 6,7-dimethyl-8-ribityllumazine synthase: ribH (NF347_13255).
7) 6,7-Dimethyl-8-(D-ribityl)lumazine => Riboflavin. 2 6,7-Dimethyl-8-(D-ribityl)lumazine <=> Riboflavin + 5-Amino-6-(1-D-ribitylamino)uracil (R00066, EC 2.5.1.9). Catalysed by riboflavin synthase: NF347_13500.
8) Riboflavin => FMN. ATP + Riboflavin <=> ADP + FMN (R00549, EC 2.7.1.26). Catalysed by riboflavin kinase / FMN adenylyltransferase: ribF (NF347_12260).
9) FMN => FAD. ATP + FMN <=> Diphosphate + FAD (R00161, EC 2.7.7.2). Catalysed by riboflavin kinase / FMN adenylyltransferase: ribF.

[Thiamine biosynthesis, prokaryotes, AIR (+ DXP/tyrosine) => TMP/TPP (module M00127, partly present)]
1) Sulfur-carrier protein => Adenylyl-[sulfur-carrier protein]. Reaction R07459.
2) Adenylyl-[sulfur-carrier protein] => Thiocarboxy-[sulfur-carrier protein]. Reaction R07461.
3) New starting compound: L-Tyrosine => Iminoglycine. L-Tyrosine + S-Adenosyl-L-methionine + Reduced acceptor <=> Iminoglycine + 4-Cresol + 5'-Deoxyadenosine + L-Methionine + Acceptor (R10246, EC 4.1.99.19). Catalysed by 2-iminoacetate synthase: thiH (NF347_04805).
4) 1-Deoxy-D-xylulose 5-phosphate + Iminoglycine + Thiocarboxy-[sulfur-carrier protein] => 2-[(2R,5Z)-2-Carboxy-4-methylthiazol-5(2H)-ylidene]ethyl phosphate. 1-Deoxy-D-xylulose 5-phosphate + Iminoglycine + Thiocarboxy-[sulfur-carrier protein] <=> 2-[(2R,5Z)-2-Carboxy-4-methylthiazol-5(2H)-ylidene]ethyl phosphate + Sulfur-carrier protein + 2 H2O (R10247, EC 2.8.1.10). Catalysed by thiazole synthase: NF347_04815.
5) 2-[(2R,5Z)-2-Carboxy-4-methylthiazol-5(2H)-ylidene]ethyl phosphate => 2-(2-Carboxy-4-methylthiazol-5-yl)ethyl phosphate. Reaction R09977.
6) New starting compound: Aminoimidazole ribotide => 4-Amino-2-methyl-5-(phosphooxymethyl)pyrimidine. Aminoimidazole ribotide + S-Adenosyl-L-methionine <=> 4-Amino-2-methyl-5-(phosphooxymethyl)pyrimidine + 5'-Deoxyadenosine + L-Methionine + Formate + CO (R03472, EC 4.1.99.17). Catalysed by phosphomethylpyrimidine synthase: thiC (NF347_04810).
7) 4-Amino-2-methyl-5-(phosphooxymethyl)pyrimidine => 4-Amino-5-hydroxymethyl-2-methylpyrimidine diphosphate. ATP + 4-Amino-2-methyl-5-(phosphooxymethyl)pyrimidine <=> ADP + 4-Amino-5-hydroxymethyl-2-methylpyrimidine diphosphate (R04509, EC 2.7.4.7). Catalysed by hydroxymethylpyrimidine/phosphomethylpyrimidine kinase: thiD (NF347_04835).
8) 4-Amino-5-hydroxymethyl-2-methylpyrimidine diphosphate + 2-(2-Carboxy-4-methylthiazol-5-yl)ethyl phosphate => Thiamin monophosphate. 4-Amino-5-hydroxymethyl-2-methylpyrimidine diphosphate + 2-(2-Carboxy-4-methylthiazol-5-yl)ethyl phosphate <=> Thiamin monophosphate + Diphosphate + CO2 (R10712, EC 2.5.1.3). Catalysed by thiamine-phosphate pyrophosphorylase: NF347_04820, NF347_04825.
9) Thiamin monophosphate => Thiamin diphosphate. ATP + Thiamin monophosphate <=> ADP + Thiamin diphosphate (R00617, EC 2.7.4.16). Catalysed by thiamine-monophosphate kinase: thiL (NF347_05325).

[Menaquinone biosynthesis, chorismate (+ polyprenyl-PP) => menaquinol (module M00116, partly present)]
1) Chorismate <=> Isochorismate. Reaction R01717.
2) Isochorismate => 2-Succinyl-5-enolpyruvyl-6-hydroxy-3-cyclohexene-1-carboxylate. Isochorismate + 2-Oxoglutarate <=> 2-Succinyl-5-enolpyruvyl-6-hydroxy-3-cyclohexene-1-carboxylate + CO2 (R08165, EC 2.2.1.9). Catalysed by 2-succinyl-5-enolpyruvyl-6-hydroxy-3-cyclohexene-1-carboxylate synthase: menD (NF347_05290).
3) 2-Succinyl-5-enolpyruvyl-6-hydroxy-3-cyclohexene-1-carboxylate => (1R,6R)-6-Hydroxy-2-succinylcyclohexa-2,4-diene-1-carboxylate. Reaction R08166.
4) (1R,6R)-6-Hydroxy-2-succinylcyclohexa-2,4-diene-1-carboxylate => 2-Succinylbenzoate. Reaction R04031.
5) 2-Succinylbenzoate => 2-Succinylbenzoyl-CoA. ATP + 2-Succinylbenzoate + CoA <=> AMP + Diphosphate + 2-Succinylbenzoyl-CoA (R04030, EC 6.2.1.26). Catalysed by o-succinylbenzoate---CoA ligase: NF347_05305.
6) 2-Succinylbenzoyl-CoA => 1,4-Dihydroxy-2-naphthoyl-CoA. 2-Succinylbenzoyl-CoA <=> 1,4-Dihydroxy-2-naphthoyl-CoA + H2O (R07263, EC 4.1.3.36). Catalysed by naphthoate synthase: menB (NF347_05295).
7) 1,4-Dihydroxy-2-naphthoyl-CoA => 1,4-Dihydroxy-2-naphthoate. Reaction R07262.
8) 1,4-Dihydroxy-2-naphthoate + all-trans-Polyprenyl diphosphate => Demethylmenaquinol. all-trans-Polyprenyl diphosphate + 1,4-Dihydroxy-2-naphthoate <=> Demethylmenaquinol + Diphosphate + CO2 (R10757, EC 2.5.1.74). Catalysed by 1,4-dihydroxy-2-naphthoate polyprenyltransferase: menA (NF347_13190).
9) Demethylmenaquinol => Menaquinol. Demethylmenaquinol + S-Adenosyl-L-methionine <=> Menaquinol + S-Adenosyl-L-homocysteine (R09736, EC 2.1.1.163). Catalysed by demethylmenaquinone methyltransferase / 2-methoxy-6-polyprenyl-1,4-benzoquinol methylase: ubiE (NF347_11045).

[Pimeloyl-ACP biosynthesis, BioC-BioH pathway, malonyl-ACP => pimeloyl-ACP (module M00572, partly present)]
1) Malonyl-[acyl-carrier protein] => Malonyl-[acp] methyl ester. S-Adenosyl-L-methionine + Malonyl-[acyl-carrier protein] <=> S-Adenosyl-L-homocysteine + Malonyl-[acp] methyl ester (R09543, EC 2.1.1.197). Catalysed by malonyl-CoA O-methyltransferase: NF347_04700.
2) Malonyl-[acp] methyl ester => 3-Ketoglutaryl-[acp] methyl ester. Malonyl-[acp] methyl ester + Malonyl-[acyl-carrier protein] <=> 3-Ketoglutaryl-[acp] methyl ester + CO2 + Acyl-carrier protein (R10115, EC 2.3.1.179). Catalysed by 3-oxoacyl-[acyl-carrier-protein] synthase II: fabF (NF347_11115).
3) 3-Ketoglutaryl-[acp] methyl ester => 3-Hydroxyglutaryl-[acp] methyl ester. 3-Ketoglutaryl-[acp] methyl ester + NADPH + H+ <=> 3-Hydroxyglutaryl-[acp] methyl ester + NADP+ (R10116, EC 1.1.1.100). Catalysed by 3-oxoacyl-[acyl-carrier protein] reductase: fabG (NF347_06080).
4) 3-Hydroxyglutaryl-[acp] methyl ester => Enoylglutaryl-[acp] methyl ester. Reaction R10117.
5) Enoylglutaryl-[acp] methyl ester => Glutaryl-[acp] methyl ester. Reaction R10118.
6) Glutaryl-[acp] methyl ester => 3-Ketopimeloyl-[acp] methyl ester. Glutaryl-[acp] methyl ester + Malonyl-[acyl-carrier protein] <=> 3-Ketopimeloyl-[acp] methyl ester + CO2 + Acyl-carrier protein (R10119, EC 2.3.1.179). Catalysed by 3-oxoacyl-[acyl-carrier-protein] synthase II: fabF.
7) 3-Ketopimeloyl-[acp] methyl ester => 3-Hydroxypimeloyl-[acp] methyl ester. 3-Ketopimeloyl-[acp] methyl ester + NADPH + H+ <=> 3-Hydroxypimeloyl-[acp] methyl ester + NADP+ (R10120, EC 1.1.1.100). Catalysed by 3-oxoacyl-[acyl-carrier protein] reductase: fabG.
8) 3-Hydroxypimeloyl-[acp] methyl ester => Enoylpimeloyl-[acp] methyl ester. Reaction R10121.
9) Enoylpimeloyl-[acp] methyl ester => Pimeloyl-[acyl-carrier protein] methyl ester. Reaction R10122.
10) Pimeloyl-[acyl-carrier protein] methyl ester => Pimeloyl-[acyl-carrier protein]. Reaction R09725.

[Pantothenate biosynthesis, valine/L-aspartate => pantothenate (module M00119, partly present)]
1) L-Valine <=> 3-Methyl-2-oxobutanoic acid. L-Valine + 2-Oxoglutarate <=> 3-Methyl-2-oxobutanoic acid + L-Glutamate (R01214, EC 2.6.1.42). Catalysed by branched-chain amino acid aminotransferase: NF347_04735.
2) 3-Methyl-2-oxobutanoic acid => 2-Dehydropantoate. 5,10-Methylenetetrahydrofolate + 3-Methyl-2-oxobutanoic acid + H2O <=> Tetrahydrofolate + 2-Dehydropantoate (R01226, EC 2.1.2.11). Catalysed by 3-methyl-2-oxobutanoate hydroxymethyltransferase: panB (NF347_12280).
3) 2-Dehydropantoate => (R)-Pantoate. Reaction R02472.
4) New starting compound: L-Aspartate => beta-Alanine. L-Aspartate <=> beta-Alanine + CO2 (R00489, EC 4.1.1.11). Catalysed by aspartate 1-decarboxylase: NF347_09390.
5) (R)-Pantoate + beta-Alanine => Pantothenate. ATP + (R)-Pantoate + beta-Alanine <=> AMP + Diphosphate + Pantothenate (R02473, EC 6.3.2.1). Catalysed by pantoate--beta-alanine ligase: panC (NF347_09385).

[C1-unit interconversion, prokaryotes (module M00140, partly present)]
1) Tetrahydrofolate => 5,10-Methylenetetrahydrofolate. 5,10-Methylenetetrahydrofolate + Glycine + H2O <=> Tetrahydrofolate + L-Serine (R00945, EC 2.1.2.1). Catalysed by glycine hydroxymethyltransferase: NF347_04560.
2) 5,10-Methylenetetrahydrofolate <=> 5,10-Methenyltetrahydrofolate. 5,10-Methylenetetrahydrofolate + NADP+ <=> 5,10-Methenyltetrahydrofolate + NADPH (R01220, EC 1.5.1.5). Catalysed by methylenetetrahydrofolate dehydrogenase (NADP+) / methenyltetrahydrofolate cyclohydrolase: folD (NF347_09400).
3) 5,10-Methenyltetrahydrofolate <=> 10-Formyltetrahydrofolate. 5,10-Methenyltetrahydrofolate + H2O <=> 10-Formyltetrahydrofolate + H+ (R01655, EC 3.5.4.9). Catalysed by methylenetetrahydrofolate dehydrogenase (NADP+) / methenyltetrahydrofolate cyclohydrolase: folD.
4) 10-Formyltetrahydrofolate => Tetrahydrofolate. Reaction R00943.

[Further reactions]
Hydrogenobyrinate a,c diamide => Cob(II)yrinate a,c diamide. Hydrogenobyrinate a,c diamide + Cobalt ion + ATP + H2O <=> Cob(II)yrinate a,c diamide + Orthophosphate + ADP + H+ (R05227, EC 6.6.1.2). Catalysed by cobaltochelatase CobN: NF347_00800.
L-Glutamate => L-Glutamyl-tRNA(Glu). tRNA(Glu) + L-Glutamate + ATP <=> L-Glutamyl-tRNA(Glu) + Diphosphate + AMP (R05578, EC 6.1.1.17). Catalysed by glutamyl-tRNA synthetase: gluQRS (NF347_03730), gltX (NF347_11100).
Hydroxymethylbilane => Uroporphyrinogen III. Hydroxymethylbilane <=> Uroporphyrinogen III + H2O (R03165, EC 4.2.1.75). Catalysed by uroporphyrinogen-III synthase: NF347_12105.
2-Methoxy-6-all-trans-polyprenyl-1,4-benzoquinol => 5-Methoxy-2-methyl-3-(all-trans-polyprenyl)benzene-1,4-diol. S-Adenosyl-L-methionine + 2-Methoxy-6-all-trans-polyprenyl-1,4-benzoquinol <=> S-Adenosyl-L-homocysteine + 5-Methoxy-2-methyl-3-(all-trans-polyprenyl)benzene-1,4-diol (R09737, EC 2.1.1.201). Catalysed by demethylmenaquinone methyltransferase / 2-methoxy-6-polyprenyl-1,4-benzoquinol methylase: ubiE.
D-Fructose 6-phosphate => D-Mannose 6-phosphate. D-Mannose 6-phosphate <=> D-Fructose 6-phosphate (R00772, EC 5.3.1.8). Catalysed by mannose-6-phosphate isomerase: NF347_09260.
UDP-glucose => UDP-glucuronate. UDP-glucose + H2O + 2 NAD+ <=> UDP-glucuronate + 2 NADH + 2 H+ (R00286, EC 1.1.1.22). Catalysed by UDPglucose 6-dehydrogenase: NF347_00835.
4-Phospho-D-erythronate <=> 2-Oxo-3-hydroxy-4-phosphobutanoate. 4-Phospho-D-erythronate + NAD+ <=> 2-Oxo-3-hydroxy-4-phosphobutanoate + NADH + H+ (R04210, EC 1.1.1.290). Catalysed by erythronate-4-phosphate dehydrogenase: NF347_11330.
2-Oxo-3-hydroxy-4-phosphobutanoate <=> O-Phospho-4-hydroxy-L-threonine. O-Phospho-4-hydroxy-L-threonine + 2-Oxoglutarate <=> 2-Oxo-3-hydroxy-4-phosphobutanoate + L-Glutamate (R05085, EC 2.6.1.52). Catalysed by phosphoserine aminotransferase: serC (NF347_06930).
3-Amino-2-oxopropyl phosphate => Pyridoxine phosphate. 3-Amino-2-oxopropyl phosphate + 1-Deoxy-D-xylulose 5-phosphate <=> Pyridoxine phosphate + Orthophosphate + 2 H2O (R05838, EC 2.6.99.2). Catalysed by pyridoxine 5-phosphate synthase: NF347_07705.
Thiamin monophosphate => Thiamine. Thiamin monophosphate + H2O <=> Thiamine + Orthophosphate (R02135, EC 3.1.3.1). Catalysed by alkaline phosphatase: NF347_03635.
8-Amino-7-(carboxyamino)nonanoate => Dethiobiotin. 8-Amino-7-(carboxyamino)nonanoate + ATP <=> Dethiobiotin + ADP + Orthophosphate (R12934, EC 6.3.3.3). Catalysed by dethiobiotin synthetase: bioD.
GTP => 7,8-Dihydroneopterin 3'-triphosphate. GTP + H2O <=> 7,8-Dihydroneopterin 3'-triphosphate + Formate (R00424, EC 3.5.4.16). Catalysed by GTP cyclohydrolase IA: folE.
7,8-Dihydroneopterin 3'-triphosphate => 6-Pyruvoyltetrahydropterin. 7,8-Dihydroneopterin 3'-triphosphate <=> 6-Pyruvoyltetrahydropterin + Triphosphate (R04286, EC 4.2.3.12). Catalysed by 6-pyruvoyltetrahydropterin/6-carboxytetrahydropterin synthase: NF347_08980.
4-Methyl-5-(2-phosphooxyethyl)thiazole + 4-Amino-5-hydroxymethyl-2-methylpyrimidine diphosphate => Thiamin monophosphate. 4-Amino-5-hydroxymethyl-2-methylpyrimidine diphosphate + 4-Methyl-5-(2-phosphooxyethyl)thiazole <=> Diphosphate + Thiamin monophosphate (R03223, EC 2.5.1.3). Catalysed by thiamine-phosphate pyrophosphorylase: NF347_04820, NF347_04825.
NAD+ => NADP+. ATP + NAD+ <=> ADP + NADP+ (R00104, EC 2.7.1.23). Catalysed by NAD+ kinase: NF347_07695.
Dihydrofolate <=> Folate. Dihydrofolate + NAD+ <=> Folate + NADH + H+ (R02235, EC 1.5.1.3). Catalysed by dihydrofolate reductase: NF347_01315.
Folate => Tetrahydrofolate. Tetrahydrofolate + 2 NAD+ <=> Folate + 2 NADH + 2 H+ (R00937, EC 1.5.1.3). Catalysed by dihydrofolate reductase: NF347_01315.
Tetrahydrofolate <=> THF-L-glutamate. ATP + Tetrahydrofolate + L-Glutamate <=> ADP + Orthophosphate + THF-L-glutamate (R00942, EC 6.3.2.17). Catalysed by dihydrofolate synthase / folylpolyglutamate synthase: NF347_05990.
Folate => Tetrahydrofolate. Tetrahydrofolate + 2 NADP+ <=> Folate + 2 NADPH + 2 H+ (R00940, EC 1.5.1.3). Catalysed by dihydrofolate reductase: NF347_01315.
Dihydrofolate <=> Folate. Dihydrofolate + NADP+ <=> Folate + NADPH + H+ (R02236, EC 1.5.1.3). Catalysed by dihydrofolate reductase: NF347_01315.
4-Amino-5-hydroxymethyl-2-methylpyrimidine => 4-Amino-2-methyl-5-(phosphooxymethyl)pyrimidine. ATP + 4-Amino-5-hydroxymethyl-2-methylpyrimidine <=> ADP + 4-Amino-2-methyl-5-(phosphooxymethyl)pyrimidine (R03471, EC 2.7.1.49). Catalysed by hydroxymethylpyrimidine/phosphomethylpyrimidine kinase: thiD.
Enzyme N6-(dihydrolipoyl)lysine <=> Enzyme N6-(lipoyl)lysine. Enzyme N6-(dihydrolipoyl)lysine + NAD+ <=> Enzyme N6-(lipoyl)lysine + NADH + H+ (R07618, EC 1.8.1.4). Catalysed by dihydrolipoyl dehydrogenase: lpdA (NF347_08410).
L-Methionine => S-Adenosyl-L-methionine. Orthophosphate + Diphosphate + S-Adenosyl-L-methionine <=> ATP + L-Methionine + H2O (R00177, EC 2.5.1.6). Catalysed by S-adenosylmethionine synthetase: metK (NF347_09570).
Nicotinate => Nicotinate D-ribonucleotide. Nicotinate D-ribonucleotide + Diphosphate + ADP + Orthophosphate <=> Nicotinate + 5-Phospho-alpha-D-ribose 1-diphosphate + ATP + H2O + H+ (R01724, EC 6.3.4.21). Catalysed by nicotinate phosphoribosyltransferase: pncB (NF347_05045).
Cob(I)alamin => Cobamide coenzyme. ATP + Cob(I)alamin <=> Triphosphate + Cobamide coenzyme (R01492, EC 2.5.1.17). Catalysed by cob(I)alamin adenosyltransferase: NF347_11775.
Octanoic acid => [Lipoyl-carrier protein E2]-N6-octanoyl-L-lysine. ATP + Octanoic acid + Lipoyl-carrier protein E2 <=> [Lipoyl-carrier protein E2]-N6-octanoyl-L-lysine + AMP + Diphosphate (R12429, EC 6.3.1.20). Catalysed by lipoate---protein ligase: NF347_11370.
7,8-Dihydrobiopterin => Tetrahydrobiopterin. Tetrahydrobiopterin + NADP+ <=> 7,8-Dihydrobiopterin + NADPH + H+ (R11765, EC 1.5.1.3). Catalysed by dihydrofolate reductase: NF347_01315.
THF-polyglutamate <=> THF-polyglutamate. ATP + THF-polyglutamate(n) + L-Glutamate <=> ADP + Orthophosphate + THF-polyglutamate(n+1) (R04241, EC 6.3.2.17). Catalysed by dihydrofolate synthase / folylpolyglutamate synthase: NF347_05990.

[Modules complete in this genome]
Tetrahydrofolate biosynthesis, GTP => THF (M00126)
Adenine ribonucleotide biosynthesis, IMP => ADP,ATP (M00049)
De novo pyrimidine biosynthesis, glutamine (+ PRPP) => UMP (M00051)
Pyrimidine ribonucleotide biosynthesis, UMP => UDP/UTP,CDP/CTP (M00052)
NAD biosynthesis, aspartate => quinolinate => NAD (M00115)
Coenzyme A biosynthesis, pantothenate => CoA (M00120)
Biotin biosynthesis, pimeloyl-ACP/CoA => biotin (M00123)
